Valine, leucine and isoleucine degradation in Butyrivibrio proteoclasticus P6B7
Subsystem of EMBL GEMs Butyrivibrio proteoclasticus P6B7, a genome-scale metabolic model of Butyrivibrio proteoclasticus P6B7. It holds 4 reactions and 1 gene.
The model file names no subsystems; reactions are grouped by the subsystem or pathway that their identifiers have in BiGG, VMH, KEGG or MetaCyc, so a group may be only a fragment of its pathway.

1. 2 Methylprop 2 enoyl CoA  2 Methylbut 2 enoyl CoA (ECOAH9ir), EC 4.2.1.17
   H2O + Trans-2-Methylbut-2-enoyl-CoA <-> (S)-3-Hydroxy-2-methylbutyryl-CoA  (cytosol)

2. 3 hydroxyacyl CoA dehydrogenase  2 Methylacetoacetyl CoA (HACD9), EC 1.1.1.35
   NAD+ + (S)-3-Hydroxy-2-methylbutyryl-CoA <-> H+ + NADH + 2-Methyl-3-acetoacetyl-CoA  (cytosol)

3. 2-Methylacetyl-CoA thiolase (MACCOAT), EC 2.3.1.9
   CoA + 2-Methyl-3-acetoacetyl-CoA -> Acetyl-CoA + Propanoyl-CoA  (cytosol)
   Genes: WP_026651023.1

4. 2-oxoisovalerate dehydrogenase (acylating; 3-methyl-2-oxopentanoate) (OIVD3), EC 1.2.1.25
   (S)-3-Methyl-2-oxopentanoate + CoA + NAD+ -> CO2 + NADH + 2-Methylbutanoyl-CoA  (cytosol)